One subsystem of Model Exported from COBRA Toolbox (emilpaulitz/PCM), a genome-scale metabolic model of an organism or community that the file does not name: 28 reactions and 17 genes.

reaction | equation | compartment | EC | gene rule | PMID
Pyr kinase | Adenosine 5-diphosphate + Phosphoenolpyruvate + H+, proton => Adenosine 5-triphosphate + Pyruvate | chloroplast | 2.7.1.40 | ATSus_1_1G39000 and ATSus_1_3G32190 | -
ATP:pyruvate,water phosphotransferase | H2O, water + Adenosine 5-triphosphate + Pyruvate => Adenosine 5-monophosphate + Orthophosphate + Phosphoenolpyruvate + 2 H+, proton | chloroplast | - | - | -
Pyr kinase | Adenosine 5-diphosphate + Phosphoenolpyruvate + H+, proton => Adenosine 5-triphosphate + Pyruvate | chloroplast | 2.7.1.40 | ATSus_1_3G32190 and ATSus_1_5G51710 | -
ATP:D-fructose-6-phosphate 1-phosphotransferase | Adenosine 5-triphosphate + H+, proton + D-Fructose 6-phosphate => Adenosine 5-diphosphate + Fructose 1,6-bisphosphate | chloroplast | 2.7.1.11 | ATSus_1_2G22100 | -
ATP:3-phospho-D-glycerate 1-phosphotransferase (reversible) | Adenosine 5-diphosphate + 3-Phospho-D-glyceroyl phosphate => Adenosine 5-triphosphate + 3-Phosphoglycerate | chloroplast | 2.7.2.3 | ATSus_1_1G51310 | -
ATP:D-fructose-6-phosphate 1-phosphotransferase | Adenosine 5-triphosphate + H+, proton + D-Fructose 6-phosphate => Adenosine 5-diphosphate + Fructose 1,6-bisphosphate | chloroplast | 2.7.1.11 | ATSus_1_5G60180 | -
ATP:3-phospho-D-glycerate 1-phosphotransferase (reversible) | Adenosine 5-diphosphate + 3-Phospho-D-glyceroyl phosphate => Adenosine 5-triphosphate + 3-Phosphoglycerate | chloroplast | 2.7.2.3 | ATSus_1_3G21670 | -
ATP:3-phospho-D-glycerate 1-phosphotransferase | Adenosine 5-triphosphate + 3-Phosphoglycerate => Adenosine 5-diphosphate + 3-Phospho-D-glyceroyl phosphate | chloroplast | 2.7.2.3 | ATSus_1_1G51310 | -
D-glyceraldehyde-3-phosphate:NAD+ oxidoreductase (phosphorylating) (reversible) | NADH + H+, proton + 3-Phospho-D-glyceroyl phosphate => Orthophosphate + Glyceraldehyde 3-phosphate + NAD+ | chloroplast | 1.2.1.12 | ATSus_1_1G25060 | -
D-glyceraldehyde-3-phosphate aldose-ketose-isomerase | Glyceraldehyde 3-phosphate => glycerone phosphate | chloroplast | 5.3.1.1 | ATSus_1_2G20970 | -
D-glyceraldehyde-3-phosphate aldose-ketose-isomerase (reversible) | glycerone phosphate => Glyceraldehyde 3-phosphate | chloroplast | 5.3.1.1 | ATSus_1_2G20970 | -
D-glyceraldehyde-3-phosphate:NAD+ oxidoreductase (phosphorylating) | Orthophosphate + Glyceraldehyde 3-phosphate + NAD+ => NADH + H+, proton + 3-Phospho-D-glyceroyl phosphate | chloroplast | 1.2.1.12 | ATSus_1_1G25060 | -
D-glyceraldehyde-3-phosphate:NAD+ oxidoreductase (phosphorylating) (reversible) | NADH + H+, proton + 3-Phospho-D-glyceroyl phosphate => Orthophosphate + Glyceraldehyde 3-phosphate + NAD+ | chloroplast | 1.2.1.12 | ATSus_1_1G71230 | -
D-glyceraldehyde-3-phosphate:NAD+ oxidoreductase (phosphorylating) | Orthophosphate + Glyceraldehyde 3-phosphate + NAD+ => NADH + H+, proton + 3-Phospho-D-glyceroyl phosphate | chloroplast | 1.2.1.12 | ATSus_1_1G71230 | -
D-fructose-1,6-bisphosphate D-glyceraldehyde-3-phosphate-lyase (glycerone-phosphate-forming) (reversible) | 4 H+, proton + glycerone phosphate + Glyceraldehyde 3-phosphate => Fructose 1,6-bisphosphate | chloroplast | 4.1.2.13 | ATSus_1_2G10250 | -
D-Fructose-1,6-bisphosphate 1-phosphohydrolase | H2O, water + Fructose 1,6-bisphosphate => Orthophosphate + 2 H+, proton + D-Fructose 6-phosphate | chloroplast | 3.1.3.11 | ATSus_1_3G49840 | -
D-fructose-1,6-bisphosphate D-glyceraldehyde-3-phosphate-lyase (glycerone-phosphate-forming) (reversible) | 4 H+, proton + glycerone phosphate + Glyceraldehyde 3-phosphate => Fructose 1,6-bisphosphate | chloroplast | 4.1.2.13 | ATSus_1_2G21130 | -
D-fructose-1,6-bisphosphate D-glyceraldehyde-3-phosphate-lyase (glycerone-phosphate-forming) | Fructose 1,6-bisphosphate => 4 H+, proton + glycerone phosphate + Glyceraldehyde 3-phosphate | chloroplast | 4.1.2.13 | ATSus_1_2G10250 | -
D-fructose-1,6-bisphosphate D-glyceraldehyde-3-phosphate-lyase (glycerone-phosphate-forming) (reversible) | 4 H+, proton + glycerone phosphate + Glyceraldehyde 3-phosphate => Fructose 1,6-bisphosphate | chloroplast | 4.1.2.13 | ATSus_1_4G46180 | -
D-fructose-1,6-bisphosphate D-glyceraldehyde-3-phosphate-lyase (glycerone-phosphate-forming) | Fructose 1,6-bisphosphate => 4 H+, proton + glycerone phosphate + Glyceraldehyde 3-phosphate | chloroplast | 4.1.2.13 | ATSus_1_2G21130 | -
D-fructose-1,6-bisphosphate D-glyceraldehyde-3-phosphate-lyase (glycerone-phosphate-forming) | Fructose 1,6-bisphosphate => 4 H+, proton + glycerone phosphate + Glyceraldehyde 3-phosphate | chloroplast | 4.1.2.13 | ATSus_1_4G46180 | -
ATP:3-phospho-D-glycerate 1-phosphotransferase | Adenosine 5-triphosphate + 3-Phosphoglycerate => Adenosine 5-diphosphate + 3-Phospho-D-glyceroyl phosphate | chloroplast | 2.7.2.3 | ATSus_1_3G21670 | -
D-phosphoglycerate 2,3-phosphomutase (reversible) | 3-Phosphoglycerate => 2-Phosphoglycerate | chloroplast | 5.4.2.11 | ATSus_1_1G30610 | -
2-phospho-D-glycerate hydro-lyase (phosphoenolpyruvate-forming) | 2-Phosphoglycerate => H2O, water + Phosphoenolpyruvate | chloroplast | 4.2.1.11 | ATSus_1_1G65900 | -
2-phospho-D-glycerate hydro-lyase (phosphoenolpyruvate-forming) (reversible) | H2O, water + Phosphoenolpyruvate => 2-Phosphoglycerate | chloroplast | 4.2.1.11 | ATSus_1_1G65900 | -
D-phosphoglycerate 2,3-phosphomutase | 2-Phosphoglycerate => 3-Phosphoglycerate | chloroplast | 5.4.2.11 | ATSus_1_1G30610 | -
D-phosphoglycerate 2,3-phosphomutase (reversible) | 3-Phosphoglycerate => 2-Phosphoglycerate | chloroplast | 5.4.2.11 | ATSus_1_1G69800 | -
D-phosphoglycerate 2,3-phosphomutase | 2-Phosphoglycerate => 3-Phosphoglycerate | chloroplast | 5.4.2.11 | ATSus_1_1G69800 | -

Genes: ATSus_1_1G39000, ATSus_1_3G32190, ATSus_1_5G51710, ATSus_1_1G65900, ATSus_1_2G22100, ATSus_1_5G60180, ATSus_1_3G49840, ATSus_1_2G20970, ATSus_1_1G25060, ATSus_1_1G71230, ATSus_1_2G10250, ATSus_1_2G21130, ATSus_1_4G46180, ATSus_1_1G51310, ATSus_1_3G21670, ATSus_1_1G30610, ATSus_1_1G69800

Subsystem: MetaCyc:glycolysis II (from fructose 6-phosphate)